AGORA 1.03 Brachybacterium paraconglomeratum LC44: Pyrimidine synthesis
Organism: Brachybacterium paraconglomeratum LC44
12 reactions and 13 genes.

reaction | equation | compartment | EC | gene rule | PMID
CBPS: Carbamoyl-Phosphate Synthase (Glutamine-Hydrolysing) | 2 ATP + L-glutamine + Water + Bicarbonate => 2 ADP + Carbamoyl phosphate + L-glutamate(1-) + 2 proton + hydrogenphosphate | cytosol | 6.3.5.5 | 1064537.3.peg.1553 or 1064537.3.peg.1554 | -
ASPCT: aspartate carbamoyltransferase | L-aspartate(1-) + Carbamoyl phosphate => N-Carbamoyl-L-aspartate + proton + hydrogenphosphate | cytosol | 2.1.3.2 | 1064537.3.peg.1550 | -
DHORTS: Dihydroorotase | (S)-dihydroorotate + Water <=> N-Carbamoyl-L-aspartate + proton | cytosol | 3.5.2.3 | 1064537.3.peg.1551 | -
CTPS2: CTP Synthase (Glutamine) | ATP + L-glutamine + Water + UTP => ADP + CTP + L-glutamate(1-) + 2 proton + hydrogenphosphate | cytosol | 6.3.4.2 | 1064537.3.peg.3327 | -
DHORD2: dihydoorotic acid dehydrogenase (quinone8) | (S)-dihydroorotate + Ubiquinone-8 => Orotate + Ubiquinol-8 | cytosol | - | g.23654.CDS.2862 | -
OROTPT: Orotidine-5-phosphate pyrophosphate phosphoribosyltransferase | Orotate + 5-Phospho-alpha-D-ribose 1-diphosphate => Orotidine 5-phosphate + Diphosphate | cytosol | - | 1064537.3.peg.434 | -
OMPDC: Orotidine-5-Phosphate Decarboxylase | proton + Orotidine 5-phosphate => carbon dioxide + UMP | cytosol | 4.1.1.23 | 1064537.3.peg.1555 | -
DHORD5: dihydroorotic acid (menaquinone-8) | (S)-dihydroorotate + Menaquinone 8 => Menaquinol 8 + Orotate | cytosol | - | g.23654.CDS.2862 | -
DHORDfum: Fumarate dependent DHORD | (S)-dihydroorotate + Fumarate => Orotate + Succinate | cytosol | 1.3.98.1 | 1064537.3.peg.2541 | -
TMDK2: thymidine kinase GTPThymidine | GTP + Thymidine => dTMP + GDP + proton | cytosol | - | - | -
URIK1: Uridine Kinase (ATP:Uridine) | ATP + Uridine => ADP + proton + UMP | cytosol | 2.7.1.213, 2.7.1.48 | - | -
YUMPS: yUMP synthetase | alpha-D-Ribose 5-phosphate + uracil <=> Water + Pseudouridine 5-phosphate | cytosol | - | (g.23654.CDS.1857 and g.23654.CDS.2310) or (g.23654.CDS.2761 and unknown genes and g.23654.CDS.2866 and unknown gene) | -